# Metabolic pathways - Acinetobacter sp. Z1 (part 3 of 4)
KEGG pathway acik01100
Organism: Acinetobacter sp. Z1 (Prokaryotes > Bacteria > other Gammaproteobacteria > Acinetobacter)
Derived from the reference map by orthology, which does not show that the pathway is active here.
Only part of this genome's gene assignments is listed here.

Proline biosynthesis, glutamate => proline (module M00015, partly present):
(2) L-Glutamyl 5-phosphate <=> L-Glutamate 5-semialdehyde. Reaction R03313.
(3) L-Glutamate 5-semialdehyde <=> (S)-1-Pyrroline-5-carboxylate. L-Glutamate 5-semialdehyde <=> (S)-1-Pyrroline-5-carboxylate + H2O (R03314). Non-enzymatic.
(4) (S)-1-Pyrroline-5-carboxylate <=> L-Proline. L-Proline + NADP+ <=> (S)-1-Pyrroline-5-carboxylate + NADPH + H+ (R01251, EC 1.5.1.2). Catalysed by pyrroline-5-carboxylate reductase: proC (NGC85_13615).

Guanine ribonucleotide degradation, GMP => Urate (module M00959, partly present):
(1) GMP <=> Guanosine. GMP + H2O <=> Guanosine + Orthophosphate (R01227, EC 3.1.3.5). Catalysed by 5'/3'-nucleotidase: surE (NGC85_10980).
(2) Guanosine <=> Guanine. Reaction R02147.
(3) Guanine <=> Xanthine. Guanine + H2O <=> Xanthine + Ammonia (R01676, EC 3.5.4.3). Catalysed by guanine deaminase: guaD (NGC85_16845).
(4) Xanthine <=> Urate. Reaction R02103 or R02107.

Dimethylsulfoniopropionate (DMSP) degradation, demethylation pathway, DMSP => methanethiol (module M00990, partly present):
(1) S,S-Dimethyl-beta-propiothetin <=> 3-(Methylthio)propanoate. Reaction R10333.
(2) 3-(Methylthio)propanoate <=> 3-(Methylthio)propanoyl-CoA. ATP + 3-(Methylthio)propanoate + CoA <=> AMP + Diphosphate + 3-(Methylthio)propanoyl-CoA (R10820, EC 6.2.1.44). Catalysed by 3-(methylthio)propionyl---CoA ligase: NGC85_13735.
(3) 3-(Methylthio)propanoyl-CoA <=> 3-(Methylthio)acryloyl-CoA. 3-(Methylthio)propanoyl-CoA + Acceptor <=> 3-(Methylthio)acryloyl-CoA + Reduced acceptor (R11130, EC 1.3.99.41). Catalysed by 3-(methylsulfanyl)propanoyl-CoA dehydrogenase: NGC85_02015, NGC85_03105.
(4) 3-(Methylthio)acryloyl-CoA <=> Methanethiol + Acetaldehyde. Reaction R10936.

Further reactions:
- Acetyl-[acyl-carrier protein] + Malonyl-[acyl-carrier protein] <=> Acetoacetyl-[acp]. Acetyl-[acyl-carrier protein] + Malonyl-[acyl-carrier protein] <=> Acetoacetyl-[acp] + CO2 + Acyl-carrier protein (R04355, EC 2.3.1.41). Catalysed by 3-oxoacyl-[acyl-carrier-protein] synthase I: NGC85_12525.
- Butyryl-[acp] + Malonyl-[acyl-carrier protein] <=> 3-Oxohexanoyl-[acp]. Butyryl-[acp] + Malonyl-[acyl-carrier protein] <=> 3-Oxohexanoyl-[acp] + CO2 + Acyl-carrier protein (R04952, EC 2.3.1.41). Catalysed by 3-oxoacyl-[acyl-carrier-protein] synthase I: NGC85_12525.
- Hexanoyl-[acp] + Malonyl-[acyl-carrier protein] <=> 3-Oxooctanoyl-[acp]. Hexanoyl-[acp] + Malonyl-[acyl-carrier protein] <=> 3-Oxooctanoyl-[acp] + CO2 + Acyl-carrier protein (R04957, EC 2.3.1.41). Catalysed by 3-oxoacyl-[acyl-carrier-protein] synthase I: NGC85_12525.
- Octanoyl-[acp] + Malonyl-[acyl-carrier protein] <=> 3-Oxodecanoyl-[acp]. Octanoyl-[acp] + Malonyl-[acyl-carrier protein] <=> 3-Oxodecanoyl-[acp] + CO2 + Acyl-carrier protein (R04960, EC 2.3.1.41). Catalysed by 3-oxoacyl-[acyl-carrier-protein] synthase I: NGC85_12525.
- Decanoyl-[acp] + Malonyl-[acyl-carrier protein] <=> 3-Oxododecanoyl-[acp]. Decanoyl-[acp] + Malonyl-[acyl-carrier protein] <=> 3-Oxododecanoyl-[acp] + CO2 + Acyl-carrier protein (R04963, EC 2.3.1.41). Catalysed by 3-oxoacyl-[acyl-carrier-protein] synthase I: NGC85_12525.
- Dodecanoyl-[acyl-carrier protein] + Malonyl-[acyl-carrier protein] <=> 3-Oxotetradecanoyl-[acp]. Dodecanoyl-[acyl-carrier protein] + Malonyl-[acyl-carrier protein] <=> 3-Oxotetradecanoyl-[acp] + CO2 + Acyl-carrier protein (R04726, EC 2.3.1.41). Catalysed by 3-oxoacyl-[acyl-carrier-protein] synthase I: NGC85_12525.
- Tetradecanoyl-[acp] + Malonyl-[acyl-carrier protein] <=> 3-Oxohexadecanoyl-[acp]. Tetradecanoyl-[acp] + Malonyl-[acyl-carrier protein] <=> 3-Oxohexadecanoyl-[acp] + CO2 + Acyl-carrier protein (R04968, EC 2.3.1.41). Catalysed by 3-oxoacyl-[acyl-carrier-protein] synthase I: NGC85_12525.
- Acetyl-CoA <=> Malonyl-CoA. ATP + Acetyl-CoA + HCO3- <=> ADP + Orthophosphate + Malonyl-CoA (R00742, EC 6.4.1.2). Catalysed by acetyl-CoA carboxylase, biotin carboxylase subunit: accC (NGC85_07505); acetyl-CoA carboxylase carboxyl transferase subunit beta: accD (NGC85_03215); acetyl-CoA carboxylase biotin carboxyl carrier protein: accB (NGC85_07510).
- 3-Hydroxypropionyl-CoA <=> Propenoyl-CoA. 3-Hydroxypropionyl-CoA <=> Propenoyl-CoA + H2O (R03045, EC 4.2.1.17). Catalysed by 3-hydroxyacyl-CoA dehydrogenase / enoyl-CoA hydratase / 3-hydroxybutyryl-CoA epimerase: NGC85_03300; 3-hydroxyacyl-CoA dehydrogenase / enoyl-CoA hydratase / 3-hydroxybutyryl-CoA epimerase / enoyl-CoA isomerase: fadB.
- 3-Oxo-OPC8-CoA <=> OPC6-CoA. OPC6-CoA + Acetyl-CoA <=> CoA + 3-Oxo-OPC8-CoA (R07891, EC 2.3.1.16). Catalysed by acetyl-CoA acyltransferase: fadA.
- 3-Oxo-OPC6-CoA <=> OPC4-CoA. OPC4-CoA + Acetyl-CoA <=> CoA + 3-Oxo-OPC6-CoA (R07895, EC 2.3.1.16). Catalysed by acetyl-CoA acyltransferase: fadA.
- 3-Oxo-OPC4-CoA <=> (+)-7-Isojasmonic acid CoA. (+)-7-Isojasmonic acid CoA + Acetyl-CoA <=> CoA + 3-Oxo-OPC4-CoA (R07899, EC 2.3.1.16). Catalysed by acetyl-CoA acyltransferase: fadA.
- Phosphoenolpyruvate <=> Oxaloacetate. Orthophosphate + Oxaloacetate <=> H2O + Phosphoenolpyruvate + CO2 (R00345, EC 4.1.1.31). Catalysed by phosphoenolpyruvate carboxylase: ppc (NGC85_00185).
- 2-Oxoglutarate <=> L-Glutamate. L-Glutamate + NADP+ + H2O <=> 2-Oxoglutarate + Ammonia + NADPH + H+ (R00248, EC 1.4.1.13, 1.4.1.4). Catalysed by glutamate dehydrogenase (NADP+): gdhA (NGC85_11830); glutamate synthase (NADPH) large chain: gltB (NGC85_01625).
- D-Erythrose 4-phosphate + Glycerone phosphate <=> Sedoheptulose 1,7-bisphosphate. Sedoheptulose 1,7-bisphosphate <=> Glycerone phosphate + D-Erythrose 4-phosphate (R01829, EC 4.1.2.13). Catalysed by fructose-bisphosphate aldolase, class II: fba.
- 7,8-Dihydroneopterin <=> 6-(Hydroxymethyl)-7,8-dihydropterin. 7,8-Dihydroneopterin <=> Glycolaldehyde + 6-(Hydroxymethyl)-7,8-dihydropterin (R03504, EC 4.1.2.25). Catalysed by 7,8-dihydroneopterin aldolase/epimerase/oxygenase: folB (NGC85_09325).
- 6-(Hydroxymethyl)-7,8-dihydropterin <=> Dihydropteroate. 6-(Hydroxymethyl)-7,8-dihydropterin + 4-Aminobenzoate <=> Dihydropteroate + H2O (R03066, EC 2.5.1.15). Catalysed by dihydropteroate synthase: folP (NGC85_04380).
- 6-Hydroxymethyl-7,8-dihydropterin diphosphate <=> Dihydropteroate. 6-Hydroxymethyl-7,8-dihydropterin diphosphate + 4-Aminobenzoate <=> Diphosphate + Dihydropteroate (R03067, EC 2.5.1.15). Catalysed by dihydropteroate synthase: folP.
- Hydroxypyruvate <=> D-Glycerate. D-Glycerate + NAD+ <=> Hydroxypyruvate + NADH + H+ (R01388, EC 1.1.1.81). Catalysed by glyoxylate/hydroxypyruvate/2-ketogluconate reductase: NGC85_11320.
- UDP-N-acetyl-alpha-D-glucosamine <=> UDP-3-O-(3-hydroxytetradecanoyl)-N-acetylglucosamine. (3R)-3-Hydroxytetradecanoyl-[acyl-carrier protein] + UDP-N-acetyl-alpha-D-glucosamine <=> Acyl-carrier protein + UDP-3-O-(3-hydroxytetradecanoyl)-N-acetylglucosamine (R04567, EC 2.3.1.129). Catalysed by UDP-N-acetylglucosamine acyltransferase: lpxA (NGC85_08705).
- UDP-3-O-(3-hydroxytetradecanoyl)-N-acetylglucosamine <=> UDP-3-O-(3-hydroxytetradecanoyl)-D-glucosamine. UDP-3-O-(3-hydroxytetradecanoyl)-N-acetylglucosamine + H2O <=> UDP-3-O-(3-hydroxytetradecanoyl)-D-glucosamine + Acetate (R04587, EC 3.5.1.108). Catalysed by UDP-3-O-[3-hydroxymyristoyl] N-acetylglucosamine deacetylase: lpxC (NGC85_00745).
- UDP-2,3-bis(3-hydroxytetradecanoyl)glucosamine + Lipid X <=> Lipid A disaccharide. UDP-2,3-bis(3-hydroxytetradecanoyl)glucosamine + Lipid X <=> UDP + Lipid A disaccharide (R04606, EC 2.4.1.182). Catalysed by lipid-A-disaccharide synthase: lpxB (NGC85_08545).
- Lipid A disaccharide <=> 2,3,2'3'-Tetrakis(3-hydroxytetradecanoyl)-D-glucosaminyl-1,6-beta-D-glucosamine 1,4'-bisphosphate. ATP + Lipid A disaccharide <=> ADP + 2,3,2'3'-Tetrakis(3-hydroxytetradecanoyl)-D-glucosaminyl-1,6-beta-D-glucosamine 1,4'-bisphosphate (R04657, EC 2.7.1.130). Catalysed by tetraacyldisaccharide 4'-kinase: lpxK (NGC85_08925).
- Hydroxypyruvate <=> D-Glycerate. D-Glycerate + NADP+ <=> Hydroxypyruvate + NADPH + H+ (R01392, EC 1.1.1.79, 1.1.1.81). Catalysed by glyoxylate/hydroxypyruvate/2-ketogluconate reductase: NGC85_11320.
- Glycine <=> Ammonia. Glycine + Tetrahydrofolate + NAD+ <=> 5,10-Methylenetetrahydrofolate + Ammonia + CO2 + NADH + H+ (R01221, EC 1.4.1.27). Catalysed by dihydrolipoyl dehydrogenase: lpdA; glycine cleavage system H protein: gcvH (NGC85_07255).
- Malonyl-[acyl-carrier protein] <=> Malonyl-[acp] methyl ester. S-Adenosyl-L-methionine + Malonyl-[acyl-carrier protein] <=> S-Adenosyl-L-homocysteine + Malonyl-[acp] methyl ester (R09543, EC 2.1.1.197). Catalysed by malonyl-CoA O-methyltransferase: bioC (NGC85_12840).
- Malonyl-[acp] methyl ester <=> 3-Ketoglutaryl-[acp] methyl ester. Malonyl-[acp] methyl ester + Malonyl-[acyl-carrier protein] <=> 3-Ketoglutaryl-[acp] methyl ester + CO2 + Acyl-carrier protein (R10115, EC 2.3.1.41). Catalysed by 3-oxoacyl-[acyl-carrier-protein] synthase I: NGC85_12525.
- Glutaryl-[acp] methyl ester <=> 3-Ketopimeloyl-[acp] methyl ester. Glutaryl-[acp] methyl ester + Malonyl-[acyl-carrier protein] <=> 3-Ketopimeloyl-[acp] methyl ester + CO2 + Acyl-carrier protein (R10119, EC 2.3.1.41). Catalysed by 3-oxoacyl-[acyl-carrier-protein] synthase I: NGC85_12525.
- GTP <=> 2,5-Diamino-6-(5-phospho-D-ribosylamino)pyrimidin-4(3H)-one. GTP + 4 H2O <=> Formate + 2,5-Diamino-6-(5-phospho-D-ribosylamino)pyrimidin-4(3H)-one + 2 Orthophosphate (R00425, EC 3.5.4.25). Catalysed by GTP cyclohydrolase II: ribA (NGC85_02045); 3,4-dihydroxy 2-butanone 4-phosphate synthase / GTP cyclohydrolase II: ribBA (NGC85_00380).
- 2,5-Diamino-6-(5-phospho-D-ribosylamino)pyrimidin-4(3H)-one <=> 5-Amino-6-(5'-phosphoribosylamino)uracil. 2,5-Diamino-6-(5-phospho-D-ribosylamino)pyrimidin-4(3H)-one + H2O <=> 5-Amino-6-(5'-phosphoribosylamino)uracil + Ammonia (R03459, EC 3.5.4.26). Catalysed by diaminohydroxyphosphoribosylaminopyrimidine deaminase / 5-amino-6-(5-phosphoribosylamino)uracil reductase: ribD (NGC85_15655).
- 5-Amino-6-(5'-phosphoribosylamino)uracil <=> 5-Amino-6-(5'-phospho-D-ribitylamino)uracil. 5-Amino-6-(5'-phospho-D-ribitylamino)uracil + NADP+ <=> 5-Amino-6-(5'-phosphoribosylamino)uracil + NADPH + H+ (R03458, EC 1.1.1.193). Catalysed by diaminohydroxyphosphoribosylaminopyrimidine deaminase / 5-amino-6-(5-phosphoribosylamino)uracil reductase: ribD.
- D-Ribulose 5-phosphate <=> L-3,4-Dihydroxybutan-2-one 4-phosphate. D-Ribulose 5-phosphate <=> L-3,4-Dihydroxybutan-2-one 4-phosphate + Formate (R07281, EC 4.1.99.12). Catalysed by 3,4-dihydroxy 2-butanone 4-phosphate synthase: ribB (NGC85_12685); 3,4-dihydroxy 2-butanone 4-phosphate synthase / GTP cyclohydrolase II: ribBA.
- 5-Amino-6-(1-D-ribitylamino)uracil + L-3,4-Dihydroxybutan-2-one 4-phosphate <=> 6,7-Dimethyl-8-(D-ribityl)lumazine. 5-Amino-6-(1-D-ribitylamino)uracil + L-3,4-Dihydroxybutan-2-one 4-phosphate <=> 6,7-Dimethyl-8-(D-ribityl)lumazine + 2 H2O + Orthophosphate (R04457, EC 2.5.1.78). Catalysed by 6,7-dimethyl-8-ribityllumazine synthase: ribE (NGC85_00375).
- 4-Hydroxybenzoate + all-trans-Polyprenyl diphosphate <=> 4-Hydroxy-3-polyprenylbenzoate. all-trans-Polyprenyl diphosphate + 4-Hydroxybenzoate <=> 4-Hydroxy-3-polyprenylbenzoate + Diphosphate (R05000, EC 2.5.1.39). Catalysed by 4-hydroxybenzoate polyprenyltransferase: ubiA (NGC85_11520).
- 2-Polyprenyl-6-hydroxyphenol <=> 2-Polyprenyl-6-methoxyphenol. 2-Polyprenyl-6-hydroxyphenol + S-Adenosyl-L-methionine <=> 2-Polyprenyl-6-methoxyphenol + S-Adenosyl-L-homocysteine (R08769, EC 2.1.1.222). Catalysed by 2-polyprenyl-6-hydroxyphenyl methylase / 3-demethylubiquinone-9 3-methyltransferase: ubiG (NGC85_16585).
- 2-Polyprenyl-6-methoxyphenol <=> 2-Methoxy-6-all-trans-polyprenyl-1,4-benzoquinol. 2-Polyprenyl-6-methoxyphenol + Oxygen <=> 2-Methoxy-6-all-trans-polyprenyl-1,4-benzoquinol + H2O (R12658, EC 1.14.13.-). Catalysed by 2-octaprenyl-6-methoxyphenol hydroxylase: ubiH (NGC85_11795).
- 3-Demethylubiquinol <=> Ubiquinol. S-Adenosyl-L-methionine + 3-Demethylubiquinol <=> S-Adenosyl-L-homocysteine + Ubiquinol (R12657, EC 2.1.1.64). Catalysed by 2-polyprenyl-6-hydroxyphenyl methylase / 3-demethylubiquinone-9 3-methyltransferase: ubiG.
- L-Homocysteine <=> L-Methionine. 5-Methyltetrahydrofolate + L-Homocysteine <=> Tetrahydrofolate + L-Methionine (R00946, EC 2.1.1.13). Catalysed by 5-methyltetrahydrofolate--homocysteine methyltransferase: metH (NGC85_05170).
- Adenosyl cobinamide <=> Adenosyl cobinamide phosphate. Adenosyl cobinamide + ATP <=> Adenosyl cobinamide phosphate + ADP (R05221, EC 2.7.1.156). Catalysed by adenosylcobinamide kinase / adenosylcobinamide-phosphate guanylyltransferase: cobU (NGC85_08610).
- Adenosyl cobinamide <=> Adenosyl cobinamide phosphate. Adenosyl cobinamide + GTP <=> Adenosyl cobinamide phosphate + GDP (R06558, EC 2.7.1.156). Catalysed by adenosylcobinamide kinase / adenosylcobinamide-phosphate guanylyltransferase: cobU.
- Adenosyl cobinamide phosphate <=> Adenosine-GDP-cobinamide. Adenosyl cobinamide phosphate + GTP <=> Adenosine-GDP-cobinamide + Diphosphate (R05222, EC 2.7.7.62). Catalysed by adenosylcobinamide kinase / adenosylcobinamide-phosphate guanylyltransferase: cobU.
- Dimethylbenzimidazole <=> N1-(5-Phospho-alpha-D-ribosyl)-5,6-dimethylbenzimidazole. Nicotinate D-ribonucleotide + Dimethylbenzimidazole <=> Nicotinate + N1-(5-Phospho-alpha-D-ribosyl)-5,6-dimethylbenzimidazole + H+ (R04148, EC 2.4.2.21). Catalysed by nicotinate-nucleotide--dimethylbenzimidazole phosphoribosyltransferase: cobT (NGC85_08605).
- 5-Carboxy-2-pentenoyl-CoA <=> (3S)-3-Hydroxyadipyl-CoA. 5-Carboxy-2-pentenoyl-CoA + H2O <=> (3S)-3-Hydroxyadipyl-CoA (R06942, EC 4.2.1.17). Catalysed by 3-hydroxyacyl-CoA dehydrogenase / enoyl-CoA hydratase / 3-hydroxybutyryl-CoA epimerase: NGC85_03300; 3-hydroxyacyl-CoA dehydrogenase / enoyl-CoA hydratase / 3-hydroxybutyryl-CoA epimerase / enoyl-CoA isomerase: fadB.
- (3S)-3-Hydroxyadipyl-CoA <=> 3-Oxoadipyl-CoA. (3S)-3-Hydroxyadipyl-CoA + NAD+ <=> 3-Oxoadipyl-CoA + NADH + H+ (R06941, EC 1.1.1.35). Catalysed by 3-hydroxyacyl-CoA dehydrogenase / enoyl-CoA hydratase / 3-hydroxybutyryl-CoA epimerase: NGC85_03300; 3-hydroxyacyl-CoA dehydrogenase / enoyl-CoA hydratase / 3-hydroxybutyryl-CoA epimerase / enoyl-CoA isomerase: fadB.
- 3-Oxoadipyl-CoA <=> Succinyl-CoA. Succinyl-CoA + Acetyl-CoA <=> CoA + 3-Oxoadipyl-CoA (R00829, EC 2.3.1.16). Catalysed by acetyl-CoA acyltransferase: fadA.
- Coproporphyrin III <=> Fe-coproporphyrin III. Fe-coproporphyrin III + 2 H+ <=> Coproporphyrin III + Fe2+ (R11329, EC 4.99.1.9). Catalysed by protoporphyrin/coproporphyrin ferrochelatase: hemH.
- Quinolinate <=> Nicotinate D-ribonucleotide. Nicotinate D-ribonucleotide + Diphosphate + CO2 <=> Quinolinate + 5-Phospho-alpha-D-ribose 1-diphosphate (R03348, EC 2.4.2.19). Catalysed by nicotinate-nucleotide pyrophosphorylase (carboxylating): nadC (NGC85_16540).
- L-Leucine <=> 4-Methyl-2-oxopentanoate. L-Leucine + 2-Oxoglutarate <=> 4-Methyl-2-oxopentanoate + L-Glutamate (R01090, EC 2.6.1.42). Catalysed by branched-chain amino acid aminotransferase: NGC85_02980.
- 3-Methylbutanoyl-CoA <=> 3-Methylcrotonyl-CoA. 3-Methylbutanoyl-CoA + FAD <=> 3-Methylcrotonyl-CoA + FADH2 (R04095, EC 1.3.8.7). Catalysed by acyl-CoA dehydrogenase: NGC85_02720.
- D-Mannose 6-phosphate <=> D-Mannose 1-phosphate (R01818, EC 5.4.2.8). Catalysed by phosphomannomutase: NGC85_16400.
- 1-Deoxy-D-xylulose 5-phosphate <=> 2-C-Methyl-D-erythritol 4-phosphate. 2-C-Methyl-D-erythritol 4-phosphate + NADP+ <=> 1-Deoxy-D-xylulose 5-phosphate + NADPH + H+ (R05688, EC 1.1.1.267). Catalysed by 1-deoxy-D-xylulose-5-phosphate reductoisomerase: ispC (NGC85_08735).
- 2-C-Methyl-D-erythritol 2,4-cyclodiphosphate <=> 1-Hydroxy-2-methyl-2-butenyl 4-diphosphate. 2-C-Methyl-D-erythritol 2,4-cyclodiphosphate + 2 Reduced ferredoxin <=> 1-Hydroxy-2-methyl-2-butenyl 4-diphosphate + H2O + 2 Oxidized ferredoxin (R08689, EC 1.17.7.1). Catalysed by (E)-4-hydroxy-3-methylbut-2-enyl-diphosphate synthase: ispG (NGC85_02900).
- 2-C-Methyl-D-erythritol 2,4-cyclodiphosphate <=> 1-Hydroxy-2-methyl-2-butenyl 4-diphosphate. 1-Hydroxy-2-methyl-2-butenyl 4-diphosphate + H2O + Oxidized flavodoxin <=> 2-C-Methyl-D-erythritol 2,4-cyclodiphosphate + Reduced flavodoxin (R10859, EC 1.17.7.3). Catalysed by (E)-4-hydroxy-3-methylbut-2-enyl-diphosphate synthase: ispG.
- Pyruvate <=> L-Alanine. L-Alanine + 2-Oxoglutarate <=> Pyruvate + L-Glutamate (R00258, EC 2.6.1.2). Catalysed by alanine-synthesizing transaminase: NGC85_09890.
- Indoleglycerol phosphate <=> Indole. Indoleglycerol phosphate <=> Indole + D-Glyceraldehyde 3-phosphate (R02340, EC 4.2.1.20). Catalysed by tryptophan synthase alpha chain: trpA.
- Pantetheine 4'-phosphate <=> Dephospho-CoA. ATP + Pantetheine 4'-phosphate <=> Diphosphate + Dephospho-CoA (R03035, EC 2.7.7.3). Catalysed by pantetheine-phosphate adenylyltransferase: coaD (NGC85_12575).
- Acetyl phosphate <=> Acetyl-CoA. Acetyl-CoA + Orthophosphate <=> CoA + Acetyl phosphate (R00230, EC 2.3.1.8). Catalysed by phosphate acetyltransferase: pta (NGC85_02585).
- Acetate <=> Acetyl-CoA. ATP + Acetate + CoA <=> AMP + Diphosphate + Acetyl-CoA (R00235, EC 6.2.1.1). Catalysed by acetyl-CoA synthetase: acs (NGC85_00860).
- D-Glucose 1-phosphate <=> UDP-glucose. UTP + D-Glucose 1-phosphate <=> Diphosphate + UDP-glucose (R00289, EC 2.7.7.9). Catalysed by UTP--glucose-1-phosphate uridylyltransferase: galU (NGC85_16420).
- 10-Formyltetrahydrofolate <=> 5,10-Methenyltetrahydrofolate. 5,10-Methenyltetrahydrofolate + H2O <=> 10-Formyltetrahydrofolate + H+ (R01655, EC 3.5.4.9). Catalysed by methylenetetrahydrofolate dehydrogenase (NADP+) / methenyltetrahydrofolate cyclohydrolase: folD (NGC85_04730).
- 5,10-Methenyltetrahydrofolate <=> 5,10-Methylenetetrahydrofolate. 5,10-Methylenetetrahydrofolate + NADP+ <=> 5,10-Methenyltetrahydrofolate + NADPH (R01220, EC 1.5.1.5). Catalysed by methylenetetrahydrofolate dehydrogenase (NADP+) / methenyltetrahydrofolate cyclohydrolase: folD.
- 5,10-Methylenetetrahydrofolate <=> 5-Methyltetrahydrofolate. 5-Methyltetrahydrofolate + NAD+ <=> 5,10-Methylenetetrahydrofolate + NADH + H+ (R07168, EC 1.5.1.54). Catalysed by methylenetetrahydrofolate reductase (NADH): metF (NGC85_11420).
- IMP <=> Inosine. IMP + H2O <=> Inosine + Orthophosphate (R01126, EC 3.1.3.5). Catalysed by 5'/3'-nucleotidase: surE.
- AMP <=> Adenosine. AMP + H2O <=> Adenosine + Orthophosphate (R00183, EC 3.1.3.5). Catalysed by 5'/3'-nucleotidase: surE.
- UDP-2,4-diacetamido-2,4,6-trideoxy-beta-L-idose <=> UDP-2,4-diacetamido-2,4,6-trideoxy-beta-L-gulose (R12563, EC 5.1.3.-). Catalysed by UDP-2,4-diacetamido-2,4,6-trideoxy-beta-L-idose 2-epimerase: neuC (NGC85_16490).
- UDP-2,4-diacetamido-2,4,6-trideoxy-beta-L-gulose <=> 2,4-Diacetamido-2,4,6-trideoxy-beta-L-gulose. UDP-2,4-diacetamido-2,4,6-trideoxy-beta-L-gulose + H2O <=> 2,4-Diacetamido-2,4,6-trideoxy-beta-L-gulose + UDP (R12564, EC 3.6.1.-). Catalysed by UDP-2,4-diacetamido-2,4,6-trideoxy-beta-L-gulopyranose hydrolase / UDP-2-acetamido-4-(D-alanylamino)-2,4,6-trideoxy-alpha-D-mannopyranose hydrolase: NGC85_16475.
- UDP-2-acetamido-4-(D-alanylamino)-2,4,6-trideoxy-alpha-D-mannopyranose <=> 2-Acetamido-4-(D-alanylamino)-2,4,6-trideoxy-D-mannopyranose. UDP-2-acetamido-4-(D-alanylamino)-2,4,6-trideoxy-alpha-D-mannopyranose + H2O <=> 2-Acetamido-4-(D-alanylamino)-2,4,6-trideoxy-D-mannopyranose + UDP (R12559, EC 3.6.1.-). Catalysed by UDP-2,4-diacetamido-2,4,6-trideoxy-beta-L-gulopyranose hydrolase / UDP-2-acetamido-4-(D-alanylamino)-2,4,6-trideoxy-alpha-D-mannopyranose hydrolase: NGC85_16475.
- Orotate + 5-Phospho-alpha-D-ribose 1-diphosphate <=> Orotidine 5'-phosphate. Orotidine 5'-phosphate + Diphosphate <=> Orotate + 5-Phospho-alpha-D-ribose 1-diphosphate (R01870, EC 2.4.2.10). Catalysed by orotate phosphoribosyltransferase: pyrE (NGC85_00670).
- Orotidine 5'-phosphate <=> UMP. Orotidine 5'-phosphate <=> UMP + CO2 (R00965, EC 4.1.1.23). Catalysed by orotidine-5'-phosphate decarboxylase: pyrF (NGC85_08805).
- L-Threonine <=> 2-Oxobutanoate. L-Threonine <=> 2-Oxobutanoate + Ammonia (R00996, EC 4.3.1.19). Catalysed by threonine dehydratase: ilvA (NGC85_07855).
- L-Tyrosine <=> 3-(4-Hydroxyphenyl)pyruvate. L-Tyrosine + 2-Oxoglutarate <=> 3-(4-Hydroxyphenyl)pyruvate + L-Glutamate (R00734, EC 2.6.1.9). Catalysed by histidinol-phosphate aminotransferase: hisC.
- 4-Maleylacetoacetate <=> 4-Fumarylacetoacetate (R03181, EC 5.2.1.2). Catalysed by maleylacetoacetate isomerase: maiA (NGC85_07475).
- 4-Fumarylacetoacetate <=> Acetoacetate + Fumarate. Acetoacetate + Fumarate <=> 4-Fumarylacetoacetate + H2O (R01364, EC 3.7.1.2). Catalysed by fumarylacetoacetase: fahA (NGC85_07480).
- Iminoaspartate <=> Quinolinate. Quinolinate + 2 H2O + Orthophosphate <=> Iminoaspartate + Glycerone phosphate (R04292, EC 2.5.1.72). Catalysed by quinolinate synthase: nadA (NGC85_13350).
- Propanoyl-CoA <=> Propenoyl-CoA. Electron-transferring flavoprotein + Propanoyl-CoA <=> Reduced electron-transferring flavoprotein + Propenoyl-CoA (R04432, EC 1.3.8.1). Catalysed by butyryl-CoA dehydrogenase: NGC85_16245.
- N-Acylsphingosine <=> Sphingosine. N-Acylsphingosine + H2O <=> Fatty acid + Sphingosine (R01494, EC 3.5.1.23). Catalysed by neutral ceramidase: NGC85_12045.
- GTP <=> (8S)-3',8-Cyclo-7,8-dihydroguanosine 5'-triphosphate. GTP + S-Adenosyl-L-methionine + Reduced acceptor <=> (8S)-3',8-Cyclo-7,8-dihydroguanosine 5'-triphosphate + 5'-Deoxyadenosine + L-Methionine + Acceptor (R09394, EC 4.1.99.22). Catalysed by GTP 3',8-cyclase: moaA (NGC85_07570).
- L-Serine <=> Pyruvate. L-Serine <=> Pyruvate + Ammonia (R00220, EC 4.3.1.19). Catalysed by threonine dehydratase: ilvA.
- 8-Amino-7-(carboxyamino)nonanoate <=> Dethiobiotin. 8-Amino-7-(carboxyamino)nonanoate + ATP <=> Dethiobiotin + ADP + Orthophosphate (R12934, EC 6.3.3.3). Catalysed by dethiobiotin synthetase: bioD.
- dTDP-glucose <=> dTDP-4-oxo-6-deoxy-D-glucose. dTDP-glucose <=> dTDP-4-oxo-6-deoxy-D-glucose + H2O (R06513, EC 4.2.1.46). Catalysed by dTDP-glucose 4,6-dehydratase: rfbB (NGC85_03040).
- GDP <=> GTP. ATP + GDP <=> ADP + GTP (R00330, EC 2.7.4.6). Catalysed by nucleoside-diphosphate kinase: ndk.
- Sulfate <=> Adenylyl sulfate. ATP + Sulfate <=> Diphosphate + Adenylyl sulfate (R00529, EC 2.7.7.4). Catalysed by sulfate adenylyltransferase subunit 1: cysN (NGC85_11645); sulfate adenylyltransferase subunit 2: cysD (NGC85_11650).
- Dihydrolipoylprotein <=> Lipoylprotein. Dihydrolipoylprotein + NAD+ <=> Lipoylprotein + NADH + H+ (R03815, EC 1.8.1.4). Catalysed by dihydrolipoyl dehydrogenase: lpdA.
- UDP-alpha-D-galactose <=> UDP-glucose. UDP-glucose <=> UDP-alpha-D-galactose (R00291, EC 5.1.3.2). Catalysed by UDP-glucose 4-epimerase: galE (NGC85_07630), galE (NGC85_16405).
- 2-Oxo-2,3-dihydrofuran-5-acetate <=> 3-Oxoadipate. 2-Oxo-2,3-dihydrofuran-5-acetate + H2O <=> 3-Oxoadipate (R02991, EC 3.1.1.24). Catalysed by 3-oxoadipate enol-lactonase: pcaD (NGC85_06685).
- sn-Glycerol 3-phosphate <=> 1-Acyl-sn-glycerol 3-phosphate. sn-Glycerol 3-phosphate + Acyl-CoA <=> 1-Acyl-sn-glycerol 3-phosphate + CoA (R00851, EC 2.3.1.15). Catalysed by glycerol-3-phosphate O-acyltransferase: plsB (NGC85_02125).
- (S)-1-Pyrroline-5-carboxylate <=> L-Proline. L-Proline + NAD+ <=> (S)-1-Pyrroline-5-carboxylate + NADH + H+ (R01248, EC 1.5.1.2). Catalysed by pyrroline-5-carboxylate reductase: proC.
- 4-Aminobutanoate <=> Succinate semialdehyde. 4-Aminobutanoate + 2-Oxoglutarate <=> Succinate semialdehyde + L-Glutamate (R01648, EC 2.6.1.19). Catalysed by 4-aminobutyrate aminotransferase: gabT (NGC85_01060).
- Phosphatidylserine <=> Phosphatidylethanolamine. Phosphatidylserine <=> Phosphatidylethanolamine + CO2 (R02055, EC 4.1.1.65). Catalysed by phosphatidylserine decarboxylase: asd (NGC85_00420).
- L-Arogenate <=> L-Phenylalanine. L-Arogenate <=> L-Phenylalanine + H2O + CO2 (R00691, EC 4.2.1.51). Catalysed by chorismate mutase / prephenate dehydratase: pheA.
- O-Acetyl-L-serine + Hydrogen sulfide <=> L-Cysteine. O-Acetyl-L-serine + Hydrogen sulfide <=> L-Cysteine + Acetate (R00897, EC 2.5.1.47). Catalysed by cysteine synthase: cysK (NGC85_15870).
- Nitrite <=> Ammonia. Ammonia + 3 NAD+ + 2 H2O <=> Nitrite + 3 NADH + 3 H+ (R00787, EC 1.7.1.15, 1.7.1.4). Catalysed by nitrite reductase (NADH) large subunit: nirB (NGC85_07535); nitrite reductase [NAD(P)H] large subunit: nirD (NGC85_07540).
- Nitrite <=> Ammonia. Ammonia + 3 NADP+ + 2 H2O <=> Nitrite + 3 NADPH + 3 H+ (R00789, EC 1.7.1.4). Catalysed by nitrite reductase [NAD(P)H] large subunit: nirD.
- UDP-N-acetyl-alpha-D-glucosamine <=> UDP-N-acetyl-D-mannosamine (R00420, EC 5.1.3.14). Catalysed by UDP-N-acetylglucosamine 2-epimerase (non-hydrolysing): wecB (NGC85_04915).
- Ubiquinone + NADH + H+ => Ubiquinol + NAD+. Ubiquinone + NADH + H+ + 4 H+ <=> Ubiquinol + NAD+ + 4 H+ (R11945, EC 7.1.1.2). Catalysed by NADH-quinone oxidoreductase subunit A: ndhC (NGC85_13190); NADH-quinone oxidoreductase subunit E: nuoE (NGC85_13175); NADH-quinone oxidoreductase subunit F: nuoF (NGC85_13170); NADH-quinone oxidoreductase subunit H: nuoH (NGC85_13160); NADH-quinone oxidoreductase subunit I: nuoI (NGC85_13155); NADH-quinone oxidoreductase subunit J: nuoJ (NGC85_13150); NADH-quinone oxidoreductase subunit K: nuoK (NGC85_13145); NADH-quinone oxidoreductase subunit L: nuoL (NGC85_13140); NADH-quinone oxidoreductase subunit M: nuoM (NGC85_13135); NADH-quinone oxidoreductase subunit N: nuoN (NGC85_13130).
- 2-Oxoadipate <=> Glutaryl-CoA. 2-Oxoadipate + CoA + NAD+ <=> Glutaryl-CoA + CO2 + NADH + H+ (R01933, EC 1.2.1.-). Catalysed by dihydrolipoyl dehydrogenase: lpdA; 2-oxoglutarate dehydrogenase E2 component (dihydrolipoamide succinyltransferase): odhB.
- Cadaverine <=> N-Hydroxycadaverine. Cadaverine + FADH2 + Oxygen <=> N-Hydroxycadaverine + FAD + H2O (R13598, EC 1.14.13.-). Catalysed by putrescine/cadaverine/1,3-diaminopropane N-hydroxylase: acbB (NGC85_08655).
- Malonyl-[acyl-carrier protein] + Hexadecanoyl-[acp] <=> 3-Oxostearoyl-[acp]. Hexadecanoyl-[acp] + Malonyl-[acyl-carrier protein] <=> 3-Oxostearoyl-[acp] + Acyl-carrier protein + CO2 (R07762, EC 2.3.1.41). Catalysed by 3-oxoacyl-[acyl-carrier-protein] synthase I: NGC85_12525.
- Pantetheine 4'-phosphate <=> Dephospho-CoA. Dephospho-CoA + H2O <=> Pantetheine 4'-phosphate + AMP (R03036, EC 3.6.1.9). Catalysed by nucleoside triphosphate diphosphatase: mazG (NGC85_13780).
- Acetoacetyl-CoA <=> Acetoacetate. Succinyl-CoA + Acetoacetate <=> Succinate + Acetoacetyl-CoA (R00410, EC 2.8.3.5). Catalysed by 3-oxoacid CoA-transferase subunit A: NGC85_08315.
- (S)-3-Hydroxybutanoyl-CoA <=> (R)-3-Hydroxybutanoyl-CoA (R03276, EC 5.1.2.3). Catalysed by 3-hydroxyacyl-CoA dehydrogenase / enoyl-CoA hydratase / 3-hydroxybutyryl-CoA epimerase: NGC85_03300; 3-hydroxyacyl-CoA dehydrogenase / enoyl-CoA hydratase / 3-hydroxybutyryl-CoA epimerase / enoyl-CoA isomerase: fadB.
- 3-Oxopropanoate <=> beta-Alanine. beta-Alanine + 2-Oxoglutarate <=> 3-Oxopropanoate + L-Glutamate (R00908, EC 2.6.1.19). Catalysed by 4-aminobutyrate aminotransferase: gabT.
- Propanoyl-CoA <=> Propanoyl phosphate. Propanoyl-CoA + Orthophosphate <=> Propanoyl phosphate + CoA (R00921, EC 2.3.1.8). Catalysed by phosphate acetyltransferase: pta.
- Propanoyl-CoA <=> 2-Methylacetoacetyl-CoA. Propanoyl-CoA + Acetyl-CoA <=> CoA + 2-Methylacetoacetyl-CoA (R00927, EC 2.3.1.16). Catalysed by acetyl-CoA acyltransferase: fadA.
- L-Glutamate <=> L-Glutamine. L-Glutamine + H2O <=> L-Glutamate + Ammonia (R00256, EC 6.3.5.5). Catalysed by carbamoyl-phosphate synthase large subunit: carB; carbamoyl-phosphate synthase small subunit: carA.
- L-Glutamate <=> D-Glutamate (R00260, EC 5.1.1.3). Catalysed by glutamate racemase: murI (NGC85_14860).
- 2-Oxoglutarate <=> L-Glutamate. 2 L-Glutamate + NADP+ <=> L-Glutamine + 2-Oxoglutarate + NADPH + H+ (R00114, EC 1.4.1.13). Catalysed by glutamate synthase (NADPH) large chain: gltB.
- L-Glutamate <=> (S)-1-Pyrroline-5-carboxylate. (S)-1-Pyrroline-5-carboxylate + NAD+ + 2 H2O <=> L-Glutamate + NADH + H+ (R00707, EC 1.2.1.88). Catalysed by RHH-type transcriptional regulator, proline utilization regulon repressor / proline dehydrogenase / delta 1-pyrroline-5-carboxylate dehydrogenase: putA.
